Arachidonic acid metabolism in Staphylococcus aureus subsp. aureus 11819-97
Subsystem of Path2Models BMID000000142212, a genome-scale metabolic model of Staphylococcus aureus subsp. aureus 11819-97. It holds 3 reactions and 3 genes.
The model assigns no subsystems; reactions are grouped by the KEGG pathway of their KEGG reaction, so a group may be only a fragment of its pathway. Arrows are two-way because the pipeline did not curate directions.

1. Glutathione: 15-HPETE oxidoreductase, EC 1.11.1.9
   15(S)-HPETE(1-) + 2 glutathione <=> glutathione disulfide(2-) + H2O + 15(S)-HETE(1-)  (intracellular)
   Genes: MS7_1262 or MS7_2626

2. Glutathione: 5-HPETE oxidoreductase, EC 1.11.1.9
   2 glutathione + 5(S)-HPTE <=> glutathione disulfide(2-) + H2O + 5-hydroxy-6E,8Z,11Z,14Z-icosatetraenoate  (intracellular)
   Genes: MS7_1262 or MS7_2626

3. (5-Glutamyl)-peptide:amino-acid 5-glutamyltransferase, EC 2.3.2.2
   H(+) + an L-amino acid + leukotriene C4 <=> 5-L-glutamyl amino acid + leukotriene D4  (intracellular)
   Genes: MS7_0195